Pathway: Carbon metabolism - Campylobacter jejuni 4031
KEGG pathway cjx01200
Organism: Campylobacter jejuni 4031 (Prokaryotes > Bacteria > Campylobacterota > Campylobacter)
Derived from the reference map by orthology, which does not show that the pathway is active here.
Only part of this genome's gene assignments is listed here.
Class: Pathway map

[Glycolysis, core module involving three-carbon compounds (module M00002, complete in this genome)]
1) Glycerone phosphate <=> D-Glyceraldehyde 3-phosphate. D-Glyceraldehyde 3-phosphate <=> Glycerone phosphate (R01015, EC 5.3.1.1). Catalysed by triosephosphate isomerase (TIM): BN867_13810.
2) D-Glyceraldehyde 3-phosphate <=> 3-Phospho-D-glyceroyl phosphate. D-Glyceraldehyde 3-phosphate + Orthophosphate + NAD+ <=> 3-Phospho-D-glyceroyl phosphate + NADH + H+ (R01061, EC 1.2.1.12). Catalysed by glyceraldehyde 3-phosphate dehydrogenase (phosphorylating): BN867_13830.
3) 3-Phospho-D-glyceroyl phosphate <=> 3-Phospho-D-glycerate. ATP + 3-Phospho-D-glycerate <=> ADP + 3-Phospho-D-glyceroyl phosphate (R01512, EC 2.7.2.3). Catalysed by phosphoglycerate kinase: BN867_13820.
4) 3-Phospho-D-glycerate <=> 2-Phospho-D-glycerate. 2-Phospho-D-glycerate <=> 3-Phospho-D-glycerate (R01518, EC 5.4.2.12). Catalysed by 2,3-bisphosphoglycerate-independent phosphoglycerate mutase: BN867_04060.
5) 2-Phospho-D-glycerate <=> Phosphoenolpyruvate. 2-Phospho-D-glycerate <=> Phosphoenolpyruvate + H2O (R00658, EC 4.2.1.11). Catalysed by enolase 1/2/3: BN867_16400.
6) Phosphoenolpyruvate => Pyruvate. ATP + Pyruvate <=> ADP + Phosphoenolpyruvate (R00200, EC 2.7.1.40). Catalysed by pyruvate kinase: BN867_03650, BN867_13960.

[Pentose phosphate pathway, non-oxidative phase, fructose-6P => ribose-5P (module M00007, complete in this genome)]
1) D-Fructose 6-phosphate + D-Glyceraldehyde 3-phosphate <=> D-Erythrose 4-phosphate + D-Xylulose 5-phosphate (R01067, EC 2.2.1.1). Catalysed by transketolase: BN867_16140.
2) D-Erythrose 4-phosphate + D-Fructose 6-phosphate <=> Sedoheptulose 7-phosphate + D-Glyceraldehyde 3-phosphate. Sedoheptulose 7-phosphate + D-Glyceraldehyde 3-phosphate <=> D-Erythrose 4-phosphate + D-Fructose 6-phosphate (R08575, EC 2.2.1.2). Catalysed by transaldolase: BN867_02580.
3) Sedoheptulose 7-phosphate + D-Glyceraldehyde 3-phosphate <=> D-Ribose 5-phosphate + D-Xylulose 5-phosphate (R01641, EC 2.2.1.1). Catalysed by transketolase: BN867_16140.
4) D-Xylulose 5-phosphate <=> D-Ribulose 5-phosphate. D-Ribulose 5-phosphate <=> D-Xylulose 5-phosphate (R01529, EC 5.1.3.1). Catalysed by ribulose-phosphate 3-epimerase: BN867_04210.
5) D-Ribulose 5-phosphate <=> D-Ribose 5-phosphate. D-Ribose 5-phosphate <=> D-Ribulose 5-phosphate (R01056, EC 5.3.1.6). Catalysed by ribose 5-phosphate isomerase B: BN867_09110.

[Serine biosynthesis, glycerate-3P => serine (module M00020, complete in this genome)]
1) 3-Phospho-D-glycerate => 3-Phosphonooxypyruvate. 3-Phospho-D-glycerate + NAD+ <=> 3-Phosphonooxypyruvate + NADH + H+ (R01513, EC 1.1.1.95). Catalysed by D-3-phosphoglycerate dehydrogenase / 2-oxoglutarate reductase: BN867_08770.
2) 3-Phosphonooxypyruvate => O-Phospho-L-serine. O-Phospho-L-serine + 2-Oxoglutarate <=> 3-Phosphonooxypyruvate + L-Glutamate (R04173, EC 2.6.1.52). Catalysed by phosphoserine aminotransferase: BN867_03010.
3) O-Phospho-L-serine => L-Serine. O-Phospho-L-serine + H2O <=> L-Serine + Orthophosphate (R00582, EC 3.1.3.3). Catalysed by phosphoserine phosphatase: BN867_02590.

[Citrate cycle, first carbon oxidation, oxaloacetate => 2-oxoglutarate (module M00010, complete in this genome)]
1) Oxaloacetate + Acetyl-CoA <=> Citrate. Citrate + CoA <=> Acetyl-CoA + H2O + Oxaloacetate (R00351, EC 2.3.3.1). Catalysed by citrate synthase: BN867_16470.
2) Citrate => Isocitrate. Citrate <=> cis-Aconitate + H2O (R01325, EC 4.2.1.3). Catalysed by aconitate hydratase 2 / 2-methylisocitrate dehydratase: BN867_08320. Then: Isocitrate <=> cis-Aconitate + H2O (R01900, EC 4.2.1.3). Catalysed by aconitate hydratase 2 / 2-methylisocitrate dehydratase: BN867_08320. Alternatively: Citrate <=> Isocitrate (R01324, EC 4.2.1.3). Catalysed by aconitate hydratase 2 / 2-methylisocitrate dehydratase: BN867_08320.
3) Isocitrate => 2-Oxoglutarate. Isocitrate + NADP+ <=> Oxalosuccinate + NADPH + H+ (R01899, EC 1.1.1.42). Catalysed by isocitrate dehydrogenase: Isocitrate (BN867_05410). Then: Oxalosuccinate <=> 2-Oxoglutarate + CO2 (R00268, EC 1.1.1.42). Catalysed by isocitrate dehydrogenase: Isocitrate. Alternatively: Isocitrate + NADP+ <=> 2-Oxoglutarate + CO2 + NADPH + H+ (R00267, EC 1.1.1.42). Catalysed by isocitrate dehydrogenase: Isocitrate.

[Cysteine biosynthesis, serine => cysteine (module M00021, complete in this genome)]
1) L-Serine => O-Acetyl-L-serine. L-Serine + Acetyl-CoA <=> O-Acetyl-L-serine + CoA (R00586, EC 2.3.1.30). Catalysed by serine O-acetyltransferase: BN867_07640.
2) O-Acetyl-L-serine + Hydrogen sulfide => L-Cysteine. O-Acetyl-L-serine + Hydrogen sulfide <=> L-Cysteine + Acetate (R00897, EC 2.5.1.47). Catalysed by cysteine synthase: BN867_08980.

[Phosphate acetyltransferase-acetate kinase pathway, acetyl-CoA => acetate (module M00579, complete in this genome)]
1) Acetyl-CoA <=> Acetyl phosphate. Acetyl-CoA + Orthophosphate <=> CoA + Acetyl phosphate (R00230, EC 2.3.1.8). Catalysed by phosphate acetyltransferase: BN867_07050.
2) Acetyl phosphate <=> Acetate. ATP + Acetate <=> ADP + Acetyl phosphate (R00315, EC 2.7.2.1). Catalysed by acetate kinase: BN867_07060.

[Reductive pentose phosphate cycle (Calvin cycle) (module M00165, partly present)]
1) CO2 + D-Ribulose 1,5-bisphosphate => 3-Phospho-D-glycerate. Reaction R00024.
2) 3-Phospho-D-glycerate <=> 3-Phospho-D-glyceroyl phosphate. Reaction R01512 (BN867_13820), as in step 3 of module M00002.
3) 3-Phospho-D-glyceroyl phosphate <=> D-Glyceraldehyde 3-phosphate. Reaction R01061 (BN867_13830), as in step 2 of module M00002.
4) D-Glyceraldehyde 3-phosphate <=> Glycerone phosphate. Reaction R01015 (BN867_13810), as in step 1 of module M00002.
5) D-Glyceraldehyde 3-phosphate + Glycerone phosphate <=> D-Fructose 1,6-bisphosphate. D-Fructose 1,6-bisphosphate <=> Glycerone phosphate + D-Glyceraldehyde 3-phosphate (R01068, EC 4.1.2.13). Catalysed by fructose-bisphosphate aldolase, class II: BN867_06060.
6) D-Fructose 1,6-bisphosphate => D-Fructose 6-phosphate. D-Fructose 1,6-bisphosphate + H2O <=> D-Fructose 6-phosphate + Orthophosphate (R00762, EC 3.1.3.11). Catalysed by fructose-1,6-bisphosphatase I: BN867_08370.
7) D-Fructose 6-phosphate + D-Glyceraldehyde 3-phosphate <=> D-Erythrose 4-phosphate + D-Xylulose 5-phosphate. Reaction R01067 (BN867_16140), as in step 1 of module M00007.
8) D-Erythrose 4-phosphate + Glycerone phosphate => Sedoheptulose 1,7-bisphosphate. Sedoheptulose 1,7-bisphosphate <=> Glycerone phosphate + D-Erythrose 4-phosphate (R01829, EC 4.1.2.13). Catalysed by fructose-bisphosphate aldolase, class II: BN867_06060.
9) From the product of step 7: D-Erythrose 4-phosphate + D-Fructose 6-phosphate <=> Sedoheptulose 7-phosphate + D-Glyceraldehyde 3-phosphate. Reaction R08575 (BN867_02580), as in step 2 of module M00007.
10) From the product of step 8: Sedoheptulose 1,7-bisphosphate => Sedoheptulose 7-phosphate. Reaction R01845.
11) Sedoheptulose 7-phosphate + D-Glyceraldehyde 3-phosphate <=> D-Ribose 5-phosphate + D-Xylulose 5-phosphate. Reaction R01641 (BN867_16140), as in step 3 of module M00007.
12) D-Ribose 5-phosphate <=> D-Ribulose 5-phosphate. Reaction R01056 (BN867_09110), as in step 5 of module M00007.
13) From the product of step 11: D-Xylulose 5-phosphate <=> D-Ribulose 5-phosphate. Reaction R01529 (BN867_04210), as in step 4 of module M00007.
14) D-Ribulose 5-phosphate => D-Ribulose 1,5-bisphosphate. Reaction R01523.

[Citrate cycle (TCA cycle, Krebs cycle) (module M00009, partly present)]
1) Acetyl-CoA + Oxaloacetate <=> Citrate. Reaction R00351 (BN867_16470), as in step 1 of module M00010.
2) Citrate => Isocitrate. Reaction R01325 (BN867_08320), as in step 2 of module M00010. Then: Reaction R01900 (BN867_08320), as in step 2 of module M00010. Alternatively: Reaction R01324 (BN867_08320), as in step 2 of module M00010.
3) Isocitrate => 2-Oxoglutarate. Reaction R01899 (Isocitrate), as in step 3 of module M00010. Then: Reaction R00268 (Isocitrate), as in step 3 of module M00010. Alternatively: Reaction R00267 (Isocitrate), as in step 3 of module M00010.
4) 2-Oxoglutarate + Enzyme N6-(lipoyl)lysine => [Dihydrolipoyllysine-residue succinyltransferase] S-succinyldihydrolipoyllysine. Reaction R00621 then R03316 or R01700.
5) [Dihydrolipoyllysine-residue succinyltransferase] S-succinyldihydrolipoyllysine => Succinyl-CoA + Enzyme N6-(dihydrolipoyl)lysine. Reaction R02570.
6) Enzyme N6-(dihydrolipoyl)lysine => Enzyme N6-(lipoyl)lysine. Reaction R07618.
Alternative to steps 4-5: 2-Oxoglutarate <=> Succinyl-CoA. 2 Reduced ferredoxin + Succinyl-CoA + CO2 + 2 H+ <=> 2 Oxidized ferredoxin + 2-Oxoglutarate + CoA (R01197, EC 1.2.7.11, 1.2.7.3). Catalysed by 2-oxoglutarate/2-oxoacid ferredoxin oxidoreductase subunit alpha: BN867_05460; 2-oxoglutarate/2-oxoacid ferredoxin oxidoreductase subunit beta: BN867_05470; 2-oxoglutarate ferredoxin oxidoreductase subunit delta: BN867_05450; 2-oxoglutarate ferredoxin oxidoreductase subunit gamma: BN867_05480.
7) Succinyl-CoA <=> Succinate. ATP + Succinate + CoA <=> ADP + Orthophosphate + Succinyl-CoA (R00405, EC 6.2.1.5). Catalysed by succinyl-CoA synthetase alpha subunit: BN867_05440; succinyl-CoA synthetase beta subunit: BN867_05430.
8) Succinate <=> Fumarate. Quinone + Succinate <=> Hydroquinone + Fumarate (R02164, EC 1.3.5.1). Catalysed by succinate dehydrogenase iron-sulfur subunit: BN867_04100.
9) Fumarate <=> (S)-Malate. (S)-Malate <=> Fumarate + H2O (R01082, EC 4.2.1.2). Catalysed by fumarate hydratase, class II: BN867_13500.
10) (S)-Malate => Oxaloacetate. (S)-Malate + NAD+ <=> Oxaloacetate + NADH + H+ (R00342, EC 1.1.1.37). Catalysed by malate dehydrogenase: BN867_05420. Alternatively: (S)-Malate + Quinone <=> Oxaloacetate + Hydroquinone (R00361, EC 1.1.5.4). Catalysed by malate dehydrogenase (quinone): BN867_03660.

[Reductive citrate cycle (Arnon-Buchanan cycle) (module M00173, partly present)]
1) Acetyl-CoA <=> Pyruvate. 2 Reduced ferredoxin + Acetyl-CoA + CO2 + 2 H+ <=> 2 Oxidized ferredoxin + Pyruvate + CoA (R01196, EC 1.2.7.1, 1.2.7.11). Catalysed by 2-oxoglutarate/2-oxoacid ferredoxin oxidoreductase subunit alpha: BN867_05460; 2-oxoglutarate/2-oxoacid ferredoxin oxidoreductase subunit beta: BN867_05470; pyruvate-ferredoxin/flavodoxin oxidoreductase: BN867_14470. Alternatively: Pyruvate + CoA + Oxidized flavodoxin <=> Acetyl-CoA + CO2 + Reduced flavodoxin (R10866, EC 1.2.8.1). Catalysed by pyruvate-ferredoxin/flavodoxin oxidoreductase: BN867_14470.
2) Pyruvate => Phosphoenolpyruvate. Reaction R00199 or R00206.
3) Phosphoenolpyruvate => Oxaloacetate. Reaction R00345.
Alternative to steps 2-3: Pyruvate => Oxaloacetate. ATP + Pyruvate + HCO3- <=> ADP + Orthophosphate + Oxaloacetate (R00344, EC 6.4.1.1). Catalysed by pyruvate carboxylase subunit A: BN867_10260; pyruvate carboxylase subunit B: BN867_09190.
4) Oxaloacetate <=> (S)-Malate. Reaction R00342 (BN867_05420), as in step 10 of module M00009.
5) (S)-Malate <=> Fumarate. Reaction R01082 (BN867_13500), as in step 9 of module M00009.
6) Fumarate <=> Succinate. Reaction R02164 (BN867_04100), as in step 8 of module M00009.
7) Succinate <=> Succinyl-CoA. Reaction R00405 (BN867_05440, BN867_05430), as in step 7 of module M00009.
8) Succinyl-CoA <=> 2-Oxoglutarate. Reaction R01197 (BN867_05460, BN867_05470, BN867_05450, BN867_05480), as in the alternative to steps 4-5 of module M00009.
9) 2-Oxoglutarate <=> Isocitrate. Reaction R00267 (Isocitrate), as in step 3 of module M00010.
10) Isocitrate => cis-Aconitate. Reaction R01900 (BN867_08320), as in step 2 of module M00010.
11) cis-Aconitate => Citrate. Reaction R01325 (BN867_08320), as in step 2 of module M00010.
12) Citrate => (3S)-Citryl-CoA. Reaction R01322.
13) (3S)-Citryl-CoA => Oxaloacetate + Acetyl-CoA. Reaction R00354.

[Further reactions]
Acetyl-CoA => Malonyl-CoA. ATP + Acetyl-CoA + HCO3- <=> ADP + Orthophosphate + Malonyl-CoA (R00742, EC 6.4.1.2). Catalysed by acetyl-CoA carboxylase, biotin carboxylase subunit: BN867_12830; acetyl-CoA carboxylase carboxyl transferase subunit alpha: BN867_04150; acetyl-CoA carboxylase carboxyl transferase subunit beta: BN867_01180.
alpha-D-Glucose 6-phosphate <=> D-Fructose 6-phosphate (R13199, EC 5.3.1.9). Catalysed by glucose-6-phosphate isomerase: BN867_15020.
Hydrogen peroxide => Oxygen. 2 Hydrogen peroxide <=> Oxygen + 2 H2O (R00009, EC 1.11.1.6). Catalysed by catalase: BN867_13690.
Glycine => L-Serine. 5,10-Methylenetetrahydrofolate + Glycine + H2O <=> Tetrahydrofolate + L-Serine (R00945, EC 2.1.2.1). Catalysed by glycine hydroxymethyltransferase: BN867_03750.
Acetate => Acetyl-CoA. ATP + Acetate + CoA <=> AMP + Diphosphate + Acetyl-CoA (R00235, EC 6.2.1.1). Catalysed by acetyl-CoA synthetase: BN867_15040.
10-Formyltetrahydrofolate => 5,10-Methenyltetrahydrofolate. 5,10-Methenyltetrahydrofolate + H2O <=> 10-Formyltetrahydrofolate + H+ (R01655, EC 3.5.4.9). Catalysed by methylenetetrahydrofolate dehydrogenase (NADP+) / methenyltetrahydrofolate cyclohydrolase: BN867_08510.
5,10-Methenyltetrahydrofolate => 5,10-Methylenetetrahydrofolate. 5,10-Methylenetetrahydrofolate + NADP+ <=> 5,10-Methenyltetrahydrofolate + NADPH (R01220, EC 1.5.1.5). Catalysed by methylenetetrahydrofolate dehydrogenase (NADP+) / methenyltetrahydrofolate cyclohydrolase: BN867_08510.
5,10-Methylenetetrahydrofolate => 5-Methyltetrahydrofolate. 5-Methyltetrahydrofolate + NAD+ <=> 5,10-Methylenetetrahydrofolate + NADH + H+ (R07168, EC 1.5.1.54). Catalysed by methylenetetrahydrofolate reductase (NADH): BN867_11970.
Oxaloacetate => Phosphoenolpyruvate. ATP + Oxaloacetate <=> ADP + Phosphoenolpyruvate + CO2 (R00341, EC 4.1.1.49). Catalysed by phosphoenolpyruvate carboxykinase (ATP): BN867_09180.
(S)-Malate <=> Pyruvate + CO2. (S)-Malate + NADP+ <=> Pyruvate + CO2 + NADPH + H+ (R00216, EC 1.1.1.40). Catalysed by malate dehydrogenase (oxaloacetate-decarboxylating)(NADP+): BN867_12800.
D-Ribose 5-phosphate <=> 5-Phospho-alpha-D-ribose 1-diphosphate. ATP + D-Ribose 5-phosphate <=> AMP + 5-Phospho-alpha-D-ribose 1-diphosphate (R01049, EC 2.7.6.1). Catalysed by ribose-phosphate pyrophosphokinase: BN867_09040.
(Z)-But-2-ene-1,2,3-tricarboxylate <=> (2S,3R)-3-Hydroxybutane-1,2,3-tricarboxylate. (2S,3R)-3-Hydroxybutane-1,2,3-tricarboxylate <=> (Z)-But-2-ene-1,2,3-tricarboxylate + H2O (R04425, EC 4.2.1.99). Catalysed by aconitate hydratase 2 / 2-methylisocitrate dehydratase: BN867_08320.
alpha-D-Glucose 6-phosphate <=> beta-D-Fructose 6-phosphate (R02740, EC 5.3.1.9). Catalysed by glucose-6-phosphate isomerase: BN867_15020.
L-Serine => Ammonia + Pyruvate. L-Serine <=> Pyruvate + Ammonia (R00220, EC 4.3.1.17, 4.3.1.19). Catalysed by L-serine dehydratase: BN867_15930; threonine dehydratase: BN867_08250.
Formate => CO2. Formate + NAD+ <=> H+ + CO2 + NADH (R00519, EC 1.17.1.9). Catalysed by formate dehydrogenase major subunit: BN867_14800, BN867_14810, BN867_14820.

[Modules complete in this genome]
Serine biosynthesis, glycerate-3P => serine (M00020)
Cysteine biosynthesis, serine => cysteine (M00021)
Citrate cycle, first carbon oxidation, oxaloacetate => 2-oxoglutarate (M00010)
Glycolysis, core module involving three-carbon compounds (M00002)
PRPP biosynthesis, ribose-5P => PRPP (M00005)
Pentose phosphate pathway, non-oxidative phase, fructose-6P => ribose-5P (M00007)
Phosphate acetyltransferase-acetate kinase pathway, acetyl-CoA => acetate (M00579)
Pyruvate oxidation, pyruvate => acetyl-CoA (M00307)
